A KEGG organism pathway
Organism: Paenibacillus sp. SN-8-1 (Prokaryotes > Bacteria > Bacilli > Caryophanales)
The steps and any description are KEGG's general ones. This genome's genes are matched to them by orthology.
Only part of this genome's gene assignments is listed here.

[Reactions]
6,7-Dimethyl-8-(D-ribityl)lumazine => Riboflavin. 2 6,7-Dimethyl-8-(D-ribityl)lumazine <=> Riboflavin + 5-Amino-6-(1-D-ribitylamino)uracil (R00066, EC 2.5.1.9). Catalysed by riboflavin synthase: ribE (ACRRNK_08990).

This pathway is Riboflavin metabolism - Paenibacillus sp. SN-8-1.
KEGG pathway pasn00740
Class: Metabolism > Metabolism of cofactors and vitamins
